A KEGG organism pathway
Organism: Candidatus Absconditicoccus praedator (Prokaryotes > Bacteria > Bacteria incertae sedis > Absconditicoccus)
Projected from a reference pathway through KEGG orthologs, so not all of it need apply to this organism.

[Reactions]
- 3-Methyl-2-oxobutanoic acid <=> L-Valine. L-Valine + 2-Oxoglutarate <=> 3-Methyl-2-oxobutanoic acid + L-Glutamate (R01214, EC 2.6.1.42). Catalysed by branched-chain amino acid aminotransferase: HLG78_05110.
- (S)-3-Methyl-2-oxopentanoic acid <=> L-Isoleucine. L-Isoleucine + 2-Oxoglutarate <=> (S)-3-Methyl-2-oxopentanoic acid + L-Glutamate (R02199, EC 2.6.1.42). Catalysed by branched-chain amino acid aminotransferase: HLG78_05110.
- L-Glutamate <=> L-Glutamyl-tRNA(Glu). tRNA(Glu) + L-Glutamate + ATP <=> L-Glutamyl-tRNA(Glu) + Diphosphate + AMP (R05578, EC 6.1.1.17). Catalysed by glutamyl-tRNA synthetase: HLG78_01705.
- Glycine <=> L-Serine. 5,10-Methylenetetrahydrofolate + Glycine + H2O <=> Tetrahydrofolate + L-Serine (R00945, EC 2.1.2.1). Catalysed by glycine hydroxymethyltransferase: HLG78_04815.
- L-Aspartate 4-semialdehyde <=> (2S,4S)-4-Hydroxy-2,3,4,5-tetrahydrodipicolinate. L-Aspartate 4-semialdehyde + Pyruvate <=> (2S,4S)-4-Hydroxy-2,3,4,5-tetrahydrodipicolinate + H2O (R10147, EC 4.3.3.7). Catalysed by 4-hydroxy-tetrahydrodipicolinate synthase: HLG78_02155.
- meso-2,6-Diaminoheptanedioate <=> L-Lysine. meso-2,6-Diaminoheptanedioate <=> L-Lysine + CO2 (R00451, EC 4.1.1.20). Catalysed by diaminopimelate decarboxylase: HLG78_00200.
- Phosphoenolpyruvate + D-Erythrose 4-phosphate <=> 2-Dehydro-3-deoxy-D-arabino-heptonate 7-phosphate. Phosphoenolpyruvate + D-Erythrose 4-phosphate + H2O <=> 2-Dehydro-3-deoxy-D-arabino-heptonate 7-phosphate + Orthophosphate (R01826, EC 2.5.1.54). Catalysed by 3-deoxy-7-phosphoheptulonate synthase: HLG78_01530.
- Prephenate <=> Phenylpyruvate. Prephenate <=> Phenylpyruvate + H2O + CO2 (R01373, EC 4.2.1.51). Catalysed by prephenate dehydratase: HLG78_02575.
- L-Arogenate <=> L-Phenylalanine. L-Arogenate <=> L-Phenylalanine + H2O + CO2 (R00691, EC 4.2.1.51). Catalysed by prephenate dehydratase: HLG78_02575.
- trans,trans-Farnesyl diphosphate <=> di-trans,poly-cis-Undecaprenyl diphosphate. trans,trans-Farnesyl diphosphate + 8 Isopentenyl diphosphate <=> di-trans,poly-cis-Undecaprenyl diphosphate + 8 Diphosphate (R06447, EC 2.5.1.31). Catalysed by undecaprenyl diphosphate synthase: uppS (HLG78_05160).
- Dimethylallyl diphosphate <=> tRNA containing 6-isopentenyladenosine. Dimethylallyl diphosphate + tRNA adenine <=> Diphosphate + tRNA containing 6-isopentenyladenosine (R01122, EC 2.5.1.75). Catalysed by tRNA dimethylallyltransferase: miaA (HLG78_04785).
- L-Glutamate <=> L-Glutamyl 5-phosphate. ATP + L-Glutamate <=> ADP + L-Glutamyl 5-phosphate (R00239, EC 2.7.2.11). Catalysed by glutamate 5-kinase: HLG78_00600.
- 2-Oxo-5-methylthiopentanoic acid <=> Homomethionine. 2-Oxo-5-methylthiopentanoic acid + L-Amino acid <=> Homomethionine + 2-Oxo acid (R08622, EC 2.6.1.-). Catalysed by branched-chain amino acid aminotransferase: HLG78_05110.
- ADP <=> ATP. ATP + NDP <=> ADP + Nucleoside triphosphate (R00331, EC 2.7.4.6). Catalysed by nucleoside-diphosphate kinase: ndk (HLG78_03725).
- AMP <=> ADP. ATP + AMP <=> 2 ADP (R00127, EC 2.7.4.3). Catalysed by adenylate kinase: HLG78_01785.
- L-Leucine <=> 4-Methyl-2-oxopentanoate. L-Leucine + 2-Oxoglutarate <=> 4-Methyl-2-oxopentanoate + L-Glutamate (R01090, EC 2.6.1.42). Catalysed by branched-chain amino acid aminotransferase: HLG78_05110.

Name of this pathway: Biosynthesis of secondary metabolites - Candidatus Absconditicoccus praedator
KEGG pathway aprd01110
Class: Pathway map
